Transport in an organism or community that the file does not name
Subsystem of E. coli iJR904 (bioasp/meneco-pp), a genome-scale metabolic model of an organism or community that the file does not name. It holds 5 reactions.
The model file names no subsystems; reactions are grouped by the subsystem or pathway that their identifiers have in BiGG, VMH, KEGG or MetaCyc, so a group may be only a fragment of its pathway.

1. ADNt2rpp
   Adenosine [periplasm] + H+ [periplasm] <-> H+ [cytosol] + Adenosine [cytosol]

2. DsbA protein reoxidation reaction (aerobic) (DSBAO1)
   Periplasmic protein disulfide isomerase I (reduced) [periplasm] + Ubiquinone-8 [cytosol] -> Periplasmic protein disulfide isomerase I (oxidized) [periplasm] + Ubiquinol-8 [cytosol]

3. DsbA protein reoxidation reaction (anaerobic) (DSBAO2)
   Periplasmic protein disulfide isomerase I (reduced) [periplasm] + Menaquinone 8 [cytosol] -> Periplasmic protein disulfide isomerase I (oxidized) [periplasm] + Menaquinol 8 [cytosol]

4. GLCtexi
   glc-D [extraorganism] -> glc-D [periplasm]

5. INSt2rpp
   H+ [periplasm] + Inosine [periplasm] <-> H+ [cytosol] + Inosine [cytosol]